Organism: Mus musculus
Category: Metabolite Pathway / Metabolic
Propagated by homology from PW016265

## Summary
Phosphatidylethanolamines (PE) are a class of phospholipids that incorporate a phosphoric acid headgroup into a diacylglycerol backbone. They are the second most abundant phospholipid in eukaryotic cell membranes, and contrary to phosphatidylcholine, it is concentrated with phosphatidylserine in the cell membrane's inner leaflet. In the visualization, all enzymes that are dark green in colour are membrane-localized. The first pathway synthesizes phosphatidylethanolamine from ethanolamine via the Kennedy pathway. First, the cytosol-localized enzyme choline/ethanolamine kinase catalyzes the conversion of choline into phosphocholine. Second, choline-phosphate cytidylyltransferase, localized to the endoplasmic reticulum membrane, catalyzes the conversion of phosphocholine to CDP-choline. Last, choline/ethanolaminephosphotransferase catalyzes phosphatidylcholine biosynthesis from CDP-choline. It requires either magnesium or manganese ions as cofactors. Phosphatidylethanolamine is also synthesized from phosphatidylserine at the mitochondrial inner membrane by phosphatidylserine decarboxylase. Phosphatidylserine, itself, is synthesized using a base-exchange reaction with phosphatidylcholine. This reaction is catalyzed by phosphatidylserine synthase which is located in the endoplasmic reticulum membrane.

## Reactions and transport
1. PC(18:4(6Z,9Z,12Z,15Z)/20:5(5Z,8Z,11Z,14Z,17Z)) + L-Serine => Choline + PS(18:4(6Z,9Z,12Z,15Z)/20:5(5Z,8Z,11Z,14Z,17Z)); catalysed by Phosphatidylserine synthase 1 (Ptdss1); EC 2.7.8.-
2. Transport: PS(18:4(6Z,9Z,12Z,15Z)/20:5(5Z,8Z,11Z,14Z,17Z)) [Endoplasmic Reticulum Membrane] => PS(18:4(6Z,9Z,12Z,15Z)/20:5(5Z,8Z,11Z,14Z,17Z)) [Mitochondrial Inner Membrane]
3. PS(18:4(6Z,9Z,12Z,15Z)/20:5(5Z,8Z,11Z,14Z,17Z)) => Carbon dioxide + PE(18:4(6Z,9Z,12Z,15Z)/20:5(5Z,8Z,11Z,14Z,17Z)); catalysed by Phosphatidylserine decarboxylase proenzyme, mitochondrial (Pisd)
4. Transport: PE(18:4(6Z,9Z,12Z,15Z)/20:5(5Z,8Z,11Z,14Z,17Z)) [Endoplasmic Reticulum Membrane] => PE(18:4(6Z,9Z,12Z,15Z)/20:5(5Z,8Z,11Z,14Z,17Z)) [Mitochondrial Inner Membrane]
5. Ethanolamine + Adenosine triphosphate => Adenosine diphosphate + Hydrogen Ion + O-Phosphoethanolamine; catalysed by Choline kinase alpha (Chka); EC 2.7.1.82
6. Cytidine triphosphate + O-Phosphoethanolamine => CDP-Ethanolamine + Pyrophosphate; catalysed by Ethanolamine-phosphate cytidylyltransferase (Pcyt2); EC 2.7.7.14
7. CDP-Ethanolamine + DG(18:4(6Z,9Z,12Z,15Z)/20:5(5Z,8Z,11Z,14Z,17Z)/0:0) => Cytidine monophosphate + PE(18:4(6Z,9Z,12Z,15Z)/20:5(5Z,8Z,11Z,14Z,17Z)); catalysed by Choline/ethanolaminephosphotransferase 1 (Cept1)

## Linked pathways
Phosphatidylcholine Biosynthesis via PC(18:4(6Z,9Z,12Z,15Z)/20:5(5Z,8Z,11Z,14Z,17Z))

## Proteins
Phosphatidylserine synthase 1 (Ptdss1, Q99LH2); Ethanolamine-phosphate cytidylyltransferase (Pcyt2, Q922E4); Choline kinase alpha (Chka, O54804); Choline/ethanolaminephosphotransferase 1 (Cept1, Q8BGS7); Phosphatidylserine decarboxylase proenzyme, mitochondrial (Pisd, Q8BSF4)

## Metabolites
Adenosine diphosphate; Adenosine triphosphate; CDP-Ethanolamine; Carbon dioxide; Choline; Cytidine monophosphate; Cytidine triphosphate; DG(18:4(6Z,9Z,12Z,15Z)/20:5(5Z,8Z,11Z,14Z,17Z)/0:0); Ethanolamine; Hydrogen Ion; L-Serine; O-Phosphoethanolamine; PC(18:4(6Z,9Z,12Z,15Z)/20:5(5Z,8Z,11Z,14Z,17Z)); PE(18:4(6Z,9Z,12Z,15Z)/20:5(5Z,8Z,11Z,14Z,17Z)); PS(18:4(6Z,9Z,12Z,15Z)/20:5(5Z,8Z,11Z,14Z,17Z)); Pyrophosphate

## References
PMID 19468303, PMID 15489334, PMID 15161093, PMID 21183079, PMID 10432300, PMID 16141072, PMID 6862014

Pathway: Phosphatidylethanolamine Biosynthesis PE(18:4(6Z,9Z,12Z,15Z)/20:5(5Z,8Z,11Z,14Z,17Z)) (SMP0071557, PW072573)